Pathway: Microbial metabolism in diverse environments - Chryseobacterium bernardetii (part 1 of 2)
KEGG pathway cben01120
Organism: Chryseobacterium bernardetii (Prokaryotes > Bacteria > Bacteroidota > Chryseobacterium)
Derived from the reference map by orthology, which does not show that the pathway is active here.
Class: Pathway map

[Pentose phosphate pathway (Pentose phosphate cycle) (module M00004, complete in this genome)]
1. beta-D-Glucose 6-phosphate <=> D-Glucono-1,5-lactone 6-phosphate. beta-D-Glucose 6-phosphate + NADP+ <=> D-Glucono-1,5-lactone 6-phosphate + NADPH + H+ (R02736, EC 1.1.1.363, 1.1.1.49). Catalysed by glucose-6-phosphate 1-dehydrogenase: zwf (EG339_11275). Alternatively: beta-D-Glucose 6-phosphate + NAD+ <=> D-Glucono-1,5-lactone 6-phosphate + NADH + H+ (R10907, EC 1.1.1.363). Catalysed by glucose-6-phosphate 1-dehydrogenase: zwf.
2. D-Glucono-1,5-lactone 6-phosphate <=> 6-Phospho-D-gluconate. D-Glucono-1,5-lactone 6-phosphate + H2O <=> 6-Phospho-D-gluconate (R02035, EC 3.1.1.31). Catalysed by 6-phosphogluconolactonase: pgl (EG339_11280); 6-phosphogluconolactonase: EG339_19920.
3. 6-Phospho-D-gluconate <=> D-Ribulose 5-phosphate. 6-Phospho-D-gluconate + NADP+ <=> D-Ribulose 5-phosphate + CO2 + NADPH + H+ (R01528, EC 1.1.1.44). Catalysed by 6-phosphogluconate dehydrogenase: gndA (EG339_11270). Alternatively: 6-Phospho-D-gluconate + NAD+ <=> D-Ribulose 5-phosphate + CO2 + NADH + H+ (R10221, EC 1.1.1.343). Catalysed by 6-phosphogluconate dehydrogenase: gndA.
4. D-Ribulose 5-phosphate <=> D-Xylulose 5-phosphate (R01529, EC 5.1.3.1). Catalysed by ribulose-phosphate 3-epimerase: EG339_16370.
5. From the product of step 3: D-Ribulose 5-phosphate <=> D-Ribose 5-phosphate. D-Ribose 5-phosphate <=> D-Ribulose 5-phosphate (R01056, EC 5.3.1.6). Catalysed by ribose 5-phosphate isomerase B: rpiB (EG339_05520).
6. D-Ribose 5-phosphate + D-Xylulose 5-phosphate <=> Sedoheptulose 7-phosphate + D-Glyceraldehyde 3-phosphate. Sedoheptulose 7-phosphate + D-Glyceraldehyde 3-phosphate <=> D-Ribose 5-phosphate + D-Xylulose 5-phosphate (R01641, EC 2.2.1.1). Catalysed by transketolase: EG339_10245, EG339_10250.
7. Sedoheptulose 7-phosphate + D-Glyceraldehyde 3-phosphate <=> D-Erythrose 4-phosphate + D-Fructose 6-phosphate (R08575, EC 2.2.1.2). Catalysed by transaldolase: fsa (EG339_19595).
8. D-Erythrose 4-phosphate + D-Xylulose 5-phosphate <=> D-Fructose 6-phosphate + D-Glyceraldehyde 3-phosphate. D-Fructose 6-phosphate + D-Glyceraldehyde 3-phosphate <=> D-Erythrose 4-phosphate + D-Xylulose 5-phosphate (R01067, EC 2.2.1.1). Catalysed by transketolase: EG339_10245, EG339_10250.
9. D-Fructose 6-phosphate <=> alpha-D-Glucose 6-phosphate. alpha-D-Glucose 6-phosphate <=> D-Fructose 6-phosphate (R13199, EC 5.3.1.9). Catalysed by glucose-6-phosphate isomerase: EG339_04505, EG339_11290.
10. alpha-D-Glucose 6-phosphate <=> beta-D-Glucose 6-phosphate (R02739, EC 5.3.1.9). Catalysed by glucose-6-phosphate isomerase: EG339_04505, EG339_11290.

[Formaldehyde assimilation, ribulose monophosphate pathway (module M00345, complete in this genome)]
1. D-Ribulose 5-phosphate + Formaldehyde <=> D-arabino-Hex-3-ulose 6-phosphate (R05338, EC 4.1.2.43). Catalysed by 3-hexulose-6-phosphate synthase: hxlA (EG339_11265).
2. D-arabino-Hex-3-ulose 6-phosphate <=> D-Fructose 6-phosphate (R05339, EC 5.3.1.27). Catalysed by 6-phospho-3-hexuloisomerase: hxlB (EG339_11260).
3. D-Fructose 6-phosphate <=> D-Fructose 1,6-bisphosphate. ATP + D-Fructose 6-phosphate <=> ADP + D-Fructose 1,6-bisphosphate (R00756, EC 2.7.1.11). Catalysed by 6-phosphofructokinase 1: pfkA (EG339_01250).
4. D-Fructose 1,6-bisphosphate <=> D-Glyceraldehyde 3-phosphate. D-Fructose 1,6-bisphosphate <=> Glycerone phosphate + D-Glyceraldehyde 3-phosphate (R01068, EC 4.1.2.13). Catalysed by fructose-bisphosphate aldolase, class II: fbaA (EG339_05845).

[CAM (Crassulacean acid metabolism), dark (module M00168, complete in this genome)]
1. Phosphoenolpyruvate + CO2 <=> Oxaloacetate. Orthophosphate + Oxaloacetate <=> H2O + Phosphoenolpyruvate + CO2 (R00345, EC 4.1.1.31). Catalysed by phosphoenolpyruvate carboxylase: EG339_14690.
2. Oxaloacetate <=> (S)-Malate. (S)-Malate + NAD+ <=> Oxaloacetate + NADH + H+ (R00342, EC 1.1.1.37). Catalysed by malate dehydrogenase: EG339_23635.

[Reductive pentose phosphate cycle (Calvin cycle) (module M00165, partly present)]
1. CO2 + D-Ribulose 1,5-bisphosphate <=> 3-Phospho-D-glycerate. Reaction R00024. No gene is listed for this step.
2. 3-Phospho-D-glycerate <=> 3-Phospho-D-glyceroyl phosphate. ATP + 3-Phospho-D-glycerate <=> ADP + 3-Phospho-D-glyceroyl phosphate (R01512, EC 2.7.2.3). Catalysed by phosphoglycerate kinase: EG339_05525.
3. 3-Phospho-D-glyceroyl phosphate <=> D-Glyceraldehyde 3-phosphate. D-Glyceraldehyde 3-phosphate + Orthophosphate + NAD+ <=> 3-Phospho-D-glyceroyl phosphate + NADH + H+ (R01061, EC 1.2.1.12). Catalysed by glyceraldehyde 3-phosphate dehydrogenase (phosphorylating): gap (EG339_01255).
4. D-Glyceraldehyde 3-phosphate <=> Glycerone phosphate (R01015, EC 5.3.1.1). Catalysed by triosephosphate isomerase (TIM): EG339_13395.
5. D-Glyceraldehyde 3-phosphate + Glycerone phosphate <=> D-Fructose 1,6-bisphosphate. Reaction R01068 (fbaA), as in step 4 of module M00345.
6. D-Fructose 1,6-bisphosphate <=> D-Fructose 6-phosphate. D-Fructose 1,6-bisphosphate + H2O <=> D-Fructose 6-phosphate + Orthophosphate (R00762, EC 3.1.3.11). Catalysed by fructose-1,6-bisphosphatase I: EG339_23110.
7. D-Fructose 6-phosphate + D-Glyceraldehyde 3-phosphate <=> D-Erythrose 4-phosphate + D-Xylulose 5-phosphate. Reaction R01067 (EG339_10245, EG339_10250), as in step 8 of module M00004.
8. D-Erythrose 4-phosphate + Glycerone phosphate <=> Sedoheptulose 1,7-bisphosphate. Sedoheptulose 1,7-bisphosphate <=> Glycerone phosphate + D-Erythrose 4-phosphate (R01829, EC 4.1.2.13). Catalysed by fructose-bisphosphate aldolase, class II: fbaA.
9. From the product of step 7: D-Erythrose 4-phosphate + D-Fructose 6-phosphate <=> Sedoheptulose 7-phosphate + D-Glyceraldehyde 3-phosphate. Reaction R08575 (fsa), as in step 7 of module M00004.
10. From the product of step 8: Sedoheptulose 1,7-bisphosphate <=> Sedoheptulose 7-phosphate. Reaction R01845. No gene is listed for this step.
11. Sedoheptulose 7-phosphate + D-Glyceraldehyde 3-phosphate <=> D-Ribose 5-phosphate + D-Xylulose 5-phosphate. Reaction R01641 (EG339_10245, EG339_10250), as in step 6 of module M00004.
12. D-Ribose 5-phosphate <=> D-Ribulose 5-phosphate. Reaction R01056 (rpiB), as in step 5 of module M00004.
13. From the product of step 11: D-Xylulose 5-phosphate <=> D-Ribulose 5-phosphate. Reaction R01529 (EG339_16370), as in step 4 of module M00004.
14. D-Ribulose 5-phosphate <=> D-Ribulose 1,5-bisphosphate. Reaction R01523. No gene is listed for this step.

[Reductive citrate cycle (Arnon-Buchanan cycle) (module M00173, partly present)]
1. Acetyl-CoA <=> Pyruvate. Reaction R01196 or R10866. No gene is listed for this step.
2. Pyruvate <=> Phosphoenolpyruvate. Reaction R00199 or R00206. No gene is listed for this step.
3. Phosphoenolpyruvate <=> Oxaloacetate. Reaction R00345 (EG339_14690), as in step 1 of module M00168.
4. Oxaloacetate <=> (S)-Malate. Reaction R00342 (EG339_23635), as in step 2 of module M00168.
5. (S)-Malate <=> Fumarate. (S)-Malate <=> Fumarate + H2O (R01082, EC 4.2.1.2). Catalysed by fumarate hydratase, class I: EG339_04645; fumarate hydratase, class II: fumC (EG339_04650).
6. Fumarate <=> Succinate. Quinone + Succinate <=> Hydroquinone + Fumarate (R02164, EC 1.3.5.1). Catalysed by succinate dehydrogenase flavoprotein subunit: EG339_03105, EG339_23670; succinate dehydrogenase iron-sulfur subunit: EG339_03100, EG339_23675; succinate dehydrogenase cytochrome b subunit: EG339_03110, EG339_23665.
7. Succinate <=> Succinyl-CoA. ATP + Succinate + CoA <=> ADP + Orthophosphate + Succinyl-CoA (R00405, EC 6.2.1.5). Catalysed by succinyl-CoA synthetase alpha subunit: sucD (EG339_24150); succinyl-CoA synthetase beta subunit: EG339_01180.
8. Succinyl-CoA <=> 2-Oxoglutarate. Reaction R01197. No gene is listed for this step.
9. 2-Oxoglutarate <=> Isocitrate. Isocitrate + NADP+ <=> 2-Oxoglutarate + CO2 + NADPH + H+ (R00267, EC 1.1.1.42). Catalysed by isocitrate dehydrogenase: EG339_20375.
10. Isocitrate <=> cis-Aconitate. Isocitrate <=> cis-Aconitate + H2O (R01900, EC 4.2.1.3). Catalysed by aconitate hydratase 2 / 2-methylisocitrate dehydratase: EG339_04265; aconitate hydratase A / 2-methylisocitrate dehydratase: EG339_04270.
11. cis-Aconitate <=> Citrate. Citrate <=> cis-Aconitate + H2O (R01325, EC 4.2.1.3). Catalysed by aconitate hydratase 2 / 2-methylisocitrate dehydratase: EG339_04265; aconitate hydratase A / 2-methylisocitrate dehydratase: EG339_04270.
12. Citrate <=> (3S)-Citryl-CoA. Reaction R01322. No gene is listed for this step.
13. (3S)-Citryl-CoA <=> Oxaloacetate + Acetyl-CoA. Reaction R00354. No gene is listed for this step.

[Phenylacetate degradation, phenylaxetate => acetyl-CoA/succinyl-CoA (module M00878, partly present)]
1. Phenylacetic acid <=> Phenylacetyl-CoA. ATP + Phenylacetic acid + CoA <=> AMP + Diphosphate + Phenylacetyl-CoA (R02539, EC 6.2.1.30). Catalysed by phenylacetate-CoA ligase: EG339_04110, EG339_08495.
2. Phenylacetyl-CoA <=> 2-(1,2-Epoxy-1,2-dihydrophenyl)acetyl-CoA. Phenylacetyl-CoA + Oxygen + NADPH + H+ <=> 2-(1,2-Epoxy-1,2-dihydrophenyl)acetyl-CoA + H2O + NADP+ (R09838, EC 1.14.13.149). Catalysed by ring-1,2-phenylacetyl-CoA epoxidase subunit PaaA: EG339_08505; ring-1,2-phenylacetyl-CoA epoxidase subunit PaaB: EG339_08515; ring-1,2-phenylacetyl-CoA epoxidase subunit PaaC: paaI (EG339_08520); ring-1,2-phenylacetyl-CoA epoxidase subunit PaaD: paaJ (EG339_08525); ring-1,2-phenylacetyl-CoA epoxidase subunit PaaE: EG339_08500, EG339_17280, EG339_24240.
3. 2-(1,2-Epoxy-1,2-dihydrophenyl)acetyl-CoA <=> 2-Oxepin-2(3H)-ylideneacetyl-CoA (R09837, EC 5.3.3.18). Catalysed by 2-(1,2-epoxy-1,2-dihydrophenyl)acetyl-CoA isomerase: EG339_08530.
4. 2-Oxepin-2(3H)-ylideneacetyl-CoA <=> 3-Oxo-5,6-dehydrosuberyl-CoA semialdehyde. 2-Oxepin-2(3H)-ylideneacetyl-CoA + H2O <=> 3-Oxo-5,6-dehydrosuberyl-CoA semialdehyde (R09836, EC 3.3.2.12). Catalysed by oxepin-CoA hydrolase / 3-oxo-5,6-dehydrosuberyl-CoA semialdehyde dehydrogenase: paaZ (EG339_08570).
5. 3-Oxo-5,6-dehydrosuberyl-CoA semialdehyde <=> 3-Oxo-5,6-dehydrosuberyl-CoA. 3-Oxo-5,6-dehydrosuberyl-CoA semialdehyde + NADP+ + H2O <=> 3-Oxo-5,6-dehydrosuberyl-CoA + NADPH + H+ (R09820, EC 1.2.1.91). Catalysed by oxepin-CoA hydrolase / 3-oxo-5,6-dehydrosuberyl-CoA semialdehyde dehydrogenase: paaZ.
6. 3-Oxo-5,6-dehydrosuberyl-CoA <=> 5-Carboxy-2-pentenoyl-CoA. 3-Oxo-5,6-dehydrosuberyl-CoA + CoA <=> 5-Carboxy-2-pentenoyl-CoA + Acetyl-CoA (R09839, EC 2.3.1.223). Catalysed by 2-(1,2-epoxy-1,2-dihydrophenyl)acetyl-CoA isomerase: EG339_08530.
7. 5-Carboxy-2-pentenoyl-CoA <=> (3S)-3-Hydroxyadipyl-CoA. Reaction R06942. No gene is listed for this step.
8. (3S)-3-Hydroxyadipyl-CoA <=> 3-Oxoadipyl-CoA. (3S)-3-Hydroxyadipyl-CoA + NAD+ <=> 3-Oxoadipyl-CoA + NADH + H+ (R06941, EC 1.1.1.157). Catalysed by 3-hydroxybutyryl-CoA dehydrogenase: EG339_08535, EG339_20505, EG339_23085.
9. 3-Oxoadipyl-CoA <=> Succinyl-CoA. Succinyl-CoA + Acetyl-CoA <=> CoA + 3-Oxoadipyl-CoA (R00829, EC 2.3.1.16, 2.3.1.174). Catalysed by acetyl-CoA acyltransferase: EG339_17240; 3-oxoadipyl-CoA thiolase: pcaF (EG339_08555).

[Methylcitrate cycle (module M00982, partly present)]
1. Oxaloacetate + Propanoyl-CoA <=> 2-Methylcitrate. Reaction R00931. No gene is listed for this step.
2. 2-Methylcitrate <=> 2-Methyl-trans-aconitate. Reaction R11263. No gene is listed for this step.
3. 2-Methyl-trans-aconitate <=> (Z)-But-2-ene-1,2,3-tricarboxylate. Reaction R11264. No gene is listed for this step.
4. (Z)-But-2-ene-1,2,3-tricarboxylate <=> (2S,3R)-3-Hydroxybutane-1,2,3-tricarboxylate. (2S,3R)-3-Hydroxybutane-1,2,3-tricarboxylate <=> (Z)-But-2-ene-1,2,3-tricarboxylate + H2O (R04425, EC 4.2.1.99). Catalysed by aconitate hydratase 2 / 2-methylisocitrate dehydratase: EG339_04265; aconitate hydratase A / 2-methylisocitrate dehydratase: EG339_04270.
5. (2S,3R)-3-Hydroxybutane-1,2,3-tricarboxylate <=> Succinate. (2S,3R)-3-Hydroxybutane-1,2,3-tricarboxylate <=> Pyruvate + Succinate (R00409, EC 4.1.3.30). Catalysed by isocitrate/methylisocitrate lyase: aceA (EG339_00585).
6. Succinate <=> Fumarate. Reaction R02164 (EG339_03105, EG339_23670, EG339_03100, EG339_23675, EG339_03110, EG339_23665), as in step 6 of module M00173.
7. Fumarate <=> (S)-Malate. Reaction R01082 (EG339_04645, fumC), as in step 5 of module M00173.
8. (S)-Malate <=> Oxaloacetate. Reaction R00342 (EG339_23635), as in step 2 of module M00168. Alternatively: (S)-Malate + Quinone <=> Oxaloacetate + Hydroquinone (R00361, EC 1.1.5.4). Catalysed by malate dehydrogenase (quinone): mqo (EG339_09800).

[Semi-phosphorylative Entner-Doudoroff pathway, gluconate => glycerate-3P (module M00308, partly present)]
1. D-Gluconic acid <=> 2-Dehydro-3-deoxy-D-gluconate. Reaction R01538. No gene is listed for this step.
2. 2-Dehydro-3-deoxy-D-gluconate <=> 2-Dehydro-3-deoxy-6-phospho-D-gluconate. ATP + 2-Dehydro-3-deoxy-D-gluconate <=> ADP + 2-Dehydro-3-deoxy-6-phospho-D-gluconate (R01541, EC 2.7.1.45). Catalysed by 2-dehydro-3-deoxygluconokinase: EG339_15135.
3. 2-Dehydro-3-deoxy-6-phospho-D-gluconate <=> D-Glyceraldehyde 3-phosphate + Pyruvate (R05605, EC 4.1.2.14). Catalysed by 2-dehydro-3-deoxyphosphogluconate aldolase / (4S)-4-hydroxy-2-oxoglutarate aldolase: EG339_15140.
4. D-Glyceraldehyde 3-phosphate <=> 3-Phospho-D-glyceroyl phosphate. Reaction R01061 (gap), as in step 3 of module M00165.
5. 3-Phospho-D-glyceroyl phosphate <=> 3-Phospho-D-glycerate. Reaction R01512 (EG339_05525), as in step 2 of module M00165.

[Assimilatory sulfate reduction, sulfate => H2S (module M00176, partly present)]
1. Sulfate <=> Adenylyl sulfate. ATP + Sulfate <=> Diphosphate + Adenylyl sulfate (R00529, EC 2.7.7.4). Catalysed by sulfate adenylyltransferase subunit 1: EG339_18360; sulfate adenylyltransferase subunit 2: cysD (EG339_18355).
2. Adenylyl sulfate <=> 3'-Phosphoadenylyl sulfate. Reaction R00509. No gene is listed for this step.
3. 3'-Phosphoadenylyl sulfate <=> Sulfite. Thioredoxin + 3'-Phosphoadenylyl sulfate <=> Thioredoxin disulfide + Sulfite + Adenosine 3',5'-bisphosphate (R02021, EC 1.8.4.8). Catalysed by phosphoadenosine phosphosulfate reductase: EG339_18350.
4. Sulfite <=> Hydrogen sulfide. Hydrogen sulfide + 3 NADP+ + 3 H2O <=> Sulfite + 3 NADPH + 3 H+ (R00858, EC 1.8.1.2). Catalysed by sulfite reductase (NADPH) flavoprotein alpha-component: EG339_18380; sulfite reductase (NADPH) hemoprotein beta-component: cysI (EG339_18385).

[Further reactions]
- Acetyl-CoA <=> Malonyl-CoA. ATP + Acetyl-CoA + HCO3- <=> ADP + Orthophosphate + Malonyl-CoA (R00742, EC 6.4.1.2). Catalysed by acetyl-CoA carboxylase, biotin carboxylase subunit: accC (EG339_03425); acetyl-CoA carboxylase carboxyl transferase subunit alpha: EG339_03475; acetyl-CoA carboxylase carboxyl transferase subunit beta: accD (EG339_05840); acetyl-CoA carboxylase biotin carboxyl carrier protein: accB (EG339_03420).
- (S)-Methylmalonyl-CoA <=> (R)-Methylmalonyl-CoA. (R)-Methylmalonyl-CoA <=> (S)-Methylmalonyl-CoA (R02765, EC 5.1.99.1). Catalysed by methylmalonyl-CoA/ethylmalonyl-CoA epimerase: mce (EG339_09400).
- (R)-Methylmalonyl-CoA <=> Succinyl-CoA (R00833, EC 5.4.99.2). Catalysed by methylmalonyl-CoA mutase: EG339_04605, EG339_19050.
- (S)-3-Hydroxybutanoyl-CoA <=> Acetoacetyl-CoA. (S)-3-Hydroxybutanoyl-CoA + NAD+ <=> Acetoacetyl-CoA + NADH + H+ (R01975, EC 1.1.1.35). Catalysed by 3-hydroxyacyl-CoA dehydrogenase: EG339_17250.
- Acetoacetyl-CoA <=> Acetyl-CoA. 2 Acetyl-CoA <=> CoA + Acetoacetyl-CoA (R00238, EC 2.3.1.16, 2.3.1.9). Catalysed by acetyl-CoA C-acetyltransferase: EG339_06720, EG339_16870, EG339_18985; acetyl-CoA acyltransferase: EG339_17240.
- (2S)-Ethylmalonyl-CoA <=> (2R)-Ethylmalonyl-CoA (R09979, EC 5.1.99.1). Catalysed by methylmalonyl-CoA/ethylmalonyl-CoA epimerase: mce.
- Oxaloacetate + Acetyl-CoA <=> Citrate. Citrate + CoA <=> Acetyl-CoA + H2O + Oxaloacetate (R00351, EC 2.3.3.1). Catalysed by citrate synthase: EG339_08025.
- Isocitrate <=> Oxalosuccinate. Isocitrate + NADP+ <=> Oxalosuccinate + NADPH + H+ (R01899, EC 1.1.1.42). Catalysed by isocitrate dehydrogenase: EG339_20375.
- Oxalosuccinate <=> 2-Oxoglutarate. Oxalosuccinate <=> 2-Oxoglutarate + CO2 (R00268, EC 1.1.1.42). Catalysed by isocitrate dehydrogenase: EG339_20375.
- 2-Oxoglutarate <=> L-Glutamate. L-Glutamate + NADP+ + H2O <=> 2-Oxoglutarate + Ammonia + NADPH + H+ (R00248, EC 1.4.1.13, 1.4.1.4). Catalysed by glutamate dehydrogenase (NADP+): EG339_06200; glutamate synthase (NADPH) large chain: EG339_14215; glutamate synthase (NADPH) small chain: EG339_14220.
- 5-Oxopentanoate <=> Glutarate. 5-Oxopentanoate + NAD+ + H2O <=> Glutarate + NADH + H+ (R02401, EC 1.2.1.20). Catalysed by succinate-semialdehyde dehydrogenase / glutarate-semialdehyde dehydrogenase: EG339_03030.
- Glutaryl-CoA <=> Crotonoyl-CoA. Glutaryl-CoA + Electron-transferring flavoprotein <=> Crotonoyl-CoA + Reduced electron-transferring flavoprotein + CO2 (R02488, EC 1.3.8.6). Catalysed by glutaryl-CoA dehydrogenase: EG339_04480, EG339_16530.
- L-2-Aminoadipate 6-semialdehyde <=> L-2-Aminoadipate (R13037). Catalysed by L-aminoadipate-semialdehyde dehydrogenase: EG339_17405.
- Glycine <=> L-Serine. 5,10-Methylenetetrahydrofolate + Glycine + H2O <=> Tetrahydrofolate + L-Serine (R00945, EC 2.1.2.1). Catalysed by glycine hydroxymethyltransferase: EG339_00030.
- Hydroxypyruvate <=> D-Glycerate. D-Glycerate + NAD+ <=> Hydroxypyruvate + NADH + H+ (R01388, EC 1.1.1.26). Catalysed by glyoxylate reductase: EG339_20465.
- 2-Phospho-D-glycerate <=> Phosphoenolpyruvate. 2-Phospho-D-glycerate <=> Phosphoenolpyruvate + H2O (R00658, EC 4.2.1.11). Catalysed by enolase 1/2/3: EG339_08020.
- 4-Methylbenzyl alcohol <=> p-Tolualdehyde. 4-Methylbenzyl alcohol + NAD+ <=> p-Tolualdehyde + NADH + H+ (R05282, EC 1.1.1.90). Catalysed by aryl-alcohol dehydrogenase: EG339_01550.
- 2-Methylbenzyl alcohol <=> 2-Methylbenzaldehyde. 2-Methylbenzyl alcohol + NAD+ <=> 2-Methylbenzaldehyde + NADH + H+ (R05348, EC 1.1.1.90). Catalysed by aryl-alcohol dehydrogenase: EG339_01550.
- 3-Methylbenzyl alcohol <=> 3-Methylbenzaldehyde. 3-Methylbenzyl alcohol + NAD+ <=> 3-Methylbenzaldehyde + NADH + H+ (R05347, EC 1.1.1.90). Catalysed by aryl-alcohol dehydrogenase: EG339_01550.
- Acetate <=> Acetyl-CoA. ATP + Acetate + CoA <=> AMP + Diphosphate + Acetyl-CoA (R00235, EC 6.2.1.1). Catalysed by acetyl-CoA synthetase: acs (EG339_14850).
- 10-Formyltetrahydrofolate <=> 5,10-Methenyltetrahydrofolate. 5,10-Methenyltetrahydrofolate + H2O <=> 10-Formyltetrahydrofolate + H+ (R01655, EC 3.5.4.9). Catalysed by methylenetetrahydrofolate dehydrogenase (NADP+) / methenyltetrahydrofolate cyclohydrolase: EG339_04515.
- 5,10-Methenyltetrahydrofolate <=> 5,10-Methylenetetrahydrofolate. 5,10-Methylenetetrahydrofolate + NADP+ <=> 5,10-Methenyltetrahydrofolate + NADPH (R01220, EC 1.5.1.5). Catalysed by methylenetetrahydrofolate dehydrogenase (NADP+) / methenyltetrahydrofolate cyclohydrolase: EG339_04515.
- 5,10-Methylenetetrahydrofolate <=> 5-Methyltetrahydrofolate. 5-Methyltetrahydrofolate + NAD+ <=> 5,10-Methylenetetrahydrofolate + NADH + H+ (R07168, EC 1.5.1.54). Catalysed by methylenetetrahydrofolate reductase (NADH): metF (EG339_08235).
- (2R)-3-Sulfolactate <=> 3-Sulfopyruvate. (2R)-3-Sulfolactate + NAD+ <=> 3-Sulfopyruvate + NADH + H+ (R07136, EC 1.1.1.37). Catalysed by malate dehydrogenase: EG339_23635.
- L-Aspartate <=> 4-Phospho-L-aspartate. ATP + L-Aspartate <=> ADP + 4-Phospho-L-aspartate (R00480, EC 2.7.2.4). Catalysed by aspartate kinase: EG339_15885, EG339_23115; bifunctional aspartokinase / homoserine dehydrogenase 1: EG339_00995, EG339_08210.
- 4-Phospho-L-aspartate <=> L-Aspartate 4-semialdehyde. L-Aspartate 4-semialdehyde + Orthophosphate + NADP+ <=> 4-Phospho-L-aspartate + NADPH + H+ (R02291, EC 1.2.1.11). Catalysed by aspartate-semialdehyde dehydrogenase: EG339_07025.
- 5-Carboxymethyl-2-hydroxymuconate <=> 5-Carboxy-2-oxohept-3-enedioate (R04379, EC 5.3.3.10). Catalysed by 5-carboxymethyl-2-hydroxymuconate isomerase: EG339_02140.
- L-Ribulose 5-phosphate <=> D-Xylulose 5-phosphate (R05850, EC 5.1.3.4). Catalysed by L-ribulose-5-phosphate 4-epimerase: EG339_15230.
- D-Galacturonate <=> D-Tagaturonate (R01983, EC 5.3.1.12). Catalysed by glucuronate isomerase: EG339_15130.
- Oxaloacetate <=> Phosphoenolpyruvate. ATP + Oxaloacetate <=> ADP + Phosphoenolpyruvate + CO2 (R00341, EC 4.1.1.49). Catalysed by phosphoenolpyruvate carboxykinase (ATP): pckA (EG339_07405).
